# Fatty acid degradation - Helicobacter pylori oki828
KEGG pathway hpyh00071
Organism: Helicobacter pylori oki828 (Prokaryotes > Bacteria > Campylobacterota > Helicobacter)
Projected from a reference pathway through KEGG orthologs, so not all of it need apply to this organism.
Class: Metabolism > Lipid metabolism

Reactions
  3-Oxohexanoyl-CoA <=> Butanoyl-CoA + Acetyl-CoA. Acetyl-CoA + Butanoyl-CoA <=> CoA + 3-Oxohexanoyl-CoA (R01177, EC 2.3.1.9). Catalysed by acetyl-CoA C-acetyltransferase: HPOKI828_03510.
  Acetoacetyl-CoA <=> Acetyl-CoA. 2 Acetyl-CoA <=> CoA + Acetoacetyl-CoA (R00238, EC 2.3.1.9). Catalysed by acetyl-CoA C-acetyltransferase: HPOKI828_03510.
